iCS1224 (CarolinSchulte/Rlv3481-lifestyles): Pentose and glucuronate interconversions
Organism: an organism or community that the file does not name
9 reactions and 10 genes.
The model file names no subsystems; reactions are grouped by the subsystem or pathway that their identifiers have in BiGG, VMH, KEGG or MetaCyc, so a group may be only a fragment of its pathway.

reaction | equation | compartment | EC | gene rule | PMID
Ribitol:NAD+ 2-oxidoreductase | NAD + Ribitol ⇌ NADH + H+ + D-Ribulose | cytosol_0 | 1.1.1.56 | RL_RS26455 | -
D-ribulose 5-phosphotransferase | ATP + D-Ribulose → ADP + H+ + D-Ribulose5-phosphate | cytosol_0 | 2.7.1.16 | RL_RS26460 | -
alpha-ketoglutarate semialdehyde dehydrogenase | H2O + NADP + 2,5-Dioxopentanoate ⇌ NADPH + 2-Oxoglutarate + 2 H+ | cytosol_0 | 1.2.1.26 | RL_RS11875 | -
D-xylose isomerase | Xylose ⇌ D-Lyxulose | cytosol_0 | 5.3.1.5 | RL_RS21535 | -
D-xylulose 5-phosphotransferase | ATP + D-Lyxulose → ADP + H+ + D-Xylulose5-phosphate | cytosol_0 | 2.7.1.17 | RL_RS21540 | -
xylitol dehydrogenase_NAD | NAD + Xylitol ⇌ NADH + H+ + D-Lyxulose | cytosol_0 | 1.1.1.9 | RL_RS31695 or RL_RS03430 | -
D-arabinitol:NAD 4-oxidoreductase | NAD + D-Lyxitol ⇌ NADH + H+ + D-Lyxulose | cytosol_0 | 1.1.1.11 | RL_RS03425 | -
UTP--glucose-1-phosphate uridylyltransferase | UTP + H+ + Glucose-1-phosphate → PPi + UDP-glucose | cytosol_0 | 2.7.7.9 | RL_RS21060 | -
UDP-glucose 6-dehydrogenase | H2O + 2 NAD + UDP-glucose → 2 NADH + 3 H+ + UDPglucuronate | cytosol_0 | 1.1.1.22 | RL_RS18910 | -